Cardiolipin Biosynthesis CL(i-14:0/i-16:0/i-13:0/a-21:0) (SMP0063085, PW064044)

Organism: Homo sapiens
Category: Disease

Description:
Cardiolipin (CL) is an important component of the inner mitochondrial membrane where it constitutes about 20% of the total lipid composition. It is essential for the optimal function of numerous enzymes that are involved in mitochondrial energy metabolism. (Wikipedia) Cardiolipin biosynthesis occurs mainly in the mitochondria, but there also exists an alternative synthesis route for CDP-diacylglycerol that takes place in the endoplasmic reticulum. This second route may supplement this pathway. All membrane-localized enzymes are coloured dark green in the image. First, dihydroxyacetone phosphate (or glycerone phosphate) from glycolysis is used by the cytosolic enzyme glycerol-3-phosphate dehydrogenase [NAD(+)] to synthesize sn-glycerol 3-phosphate. Second, the mitochondrial outer membrane enzyme glycerol-3-phosphate acyltransferase esterifies an acyl-group to the sn-1 position of sn-glycerol 3-phosphate to form 1-acyl-sn-glycerol 3-phosphate (lysophosphatidic acid or LPA). Third, the enzyme 1-acyl-sn-glycerol-3-phosphate acyltransferase converts LPA into phosphatidic acid (PA or 1,2-diacyl-sn-glycerol 3-phosphate) by esterifying an acyl-group to the sn-2 position of the glycerol backbone. PA is then transferred to the inner mitochondrial membrane to continue cardiolipin synthesis. Fourth, magnesium-dependent phosphatidate cytidylyltransferase catalyzes the conversion of PA into CDP-diacylglycerol. Fifth, CDP-diacylglycerol--glycerol-3-phosphate 3-phosphatidyltransferase synthesizes phosphatidylglycerophosphate (PGP). Sixth, phosphatidylglycerophosphatase and protein-tyrosine phosphatase dephosphorylates PGP to form phosphatidylglycerol (PG). Last, cardiolipin synthase catalyzes the synthesis of cardiolipin by transferring a phosphatidyl group from a second CDP-diacylglycerol to PG. It requires a divalent metal cation cofactor. Newly synthesized cardiolipins undergo remodeling, a process carried out by the enzyme tafazzin. A mutated tafazzin gene disrupts this post-synthetic remodeling and causes Barth syndrome (BTHS), an X-linked human disease (PMID: 16973164). BTHS patients seem to lack acyl specificity and consequently, many potential cardiolipin species can exist (PMID: 16226238).

Proteins:
Phosphatidate cytidylyltransferase 2 (CDS2, O95674); Cardiolipin synthase (CRLS1, Q9UJA2); CDP-diacylglycerol--glycerol-3-phosphate 3-phosphatidyltransferase, mitochondrial (PGS1, Q32NB8); Glycerol-3-phosphate acyltransferase 1, mitochondrial (GPAM, Q9HCL2); Glycerol-3-phosphate dehydrogenase [NAD(+)], cytoplasmic (GPD1, P21695); Phosphatidylglycerophosphatase and protein-tyrosine phosphatase 1 (PTPMT1, Q8WUK0); 1-acyl-sn-glycerol-3-phosphate acyltransferase epsilon (AGPAT5, Q9NUQ2)

Metabolites:
CDP-DG(i-13:0/a-21:0); CDP-DG(i-14:0/i-16:0); CL(i-14:0/i-16:0/i-13:0/a-21:0); Coenzyme A; Cytidine monophosphate; Cytidine triphosphate; Dihydroxyacetone phosphate; Glycerol 3-phosphate; Hydrogen Ion; Isohexadecanoyl-CoA; Isotetradecanoyl-CoA; LPA(i-14:0/0:0); NAD; NADH; PA(i-14:0/i-16:0); PG(i-14:0/i-16:0); PGP(i-14:0/i-16:0); Phosphate; Pyrophosphate; Water

Reactions:
1. NADH + Dihydroxyacetone phosphate + Hydrogen Ion => NAD + Glycerol 3-phosphate; catalyst: Glycerol-3-phosphate dehydrogenase [NAD(+)], cytoplasmic (GPD1)
2. Isotetradecanoyl-CoA + Glycerol 3-phosphate => Coenzyme A + LPA(i-14:0/0:0); catalyst: Glycerol-3-phosphate acyltransferase 1, mitochondrial (GPAM)
3. LPA(i-14:0/0:0) + Isohexadecanoyl-CoA => Coenzyme A + PA(i-14:0/i-16:0); catalyst: 1-acyl-sn-glycerol-3-phosphate acyltransferase epsilon (AGPAT5)
4. Cytidine triphosphate + PA(i-14:0/i-16:0) => CDP-DG(i-14:0/i-16:0) + Pyrophosphate; catalyst: Phosphatidate cytidylyltransferase 2 (CDS2); EC 2.7.7.41
5. CDP-DG(i-14:0/i-16:0) + Glycerol 3-phosphate => Cytidine monophosphate + PGP(i-14:0/i-16:0); catalyst: CDP-diacylglycerol--glycerol-3-phosphate 3-phosphatidyltransferase, mitochondrial (PGS1); EC 2.7.8.5
6. Water + PGP(i-14:0/i-16:0) => PG(i-14:0/i-16:0) + Phosphate; catalyst: Phosphatidylglycerophosphatase and protein-tyrosine phosphatase 1 (PTPMT1)
7. PG(i-14:0/i-16:0) + CDP-DG(i-13:0/a-21:0) => Cytidine monophosphate + CL(i-14:0/i-16:0/i-13:0/a-21:0); catalyst: Cardiolipin synthase (CRLS1)

Linked pathways:
Glycolysis via Dihydroxyacetone phosphate

References:
PMID 16678169, PMID 21173190, PMID 22409430, PMID 18238778, PMID 16460752, PMID 24549054, PMID 7772607, PMID 14702039, PMID 17974005